A KEGG organism pathway
Organism: Parasphingopyxis algicola (Prokaryotes > Bacteria > Alphaproteobacteria > Parasphingopyxis)
Projected from a reference pathway through KEGG orthologs, so not all of it need apply to this organism.

## Reaction sequence 1
1. Catechol => cis,cis-Muconate. Catechol + Oxygen <=> cis,cis-Muconate (R00817, EC 1.13.11.1). Catalysed by catechol 1,2-dioxygenase: HFP57_08470.
2. cis,cis-Muconate <=> (S)-5-Oxo-2,5-dihydrofuran-2-acetate (R06989, EC 5.5.1.1). Catalysed by muconate cycloisomerase: HFP57_08475, HFP57_16195.
3. (S)-5-Oxo-2,5-dihydrofuran-2-acetate <=> 2-Oxo-2,3-dihydrofuran-5-acetate (R06990, EC 5.3.3.4). Catalysed by muconolactone D-isomerase: catC (HFP57_08480).
4. 2-Oxo-2,3-dihydrofuran-5-acetate => 3-Oxoadipate. 2-Oxo-2,3-dihydrofuran-5-acetate + H2O <=> 3-Oxoadipate (R02991, EC 3.1.1.24). Catalysed by 3-oxoadipate enol-lactonase: pcaD (HFP57_08440), HFP57_16145.

## Reaction sequence 2 (genes listed for only part of it)
1. trans-Cinnamate => cis-3-(3-Carboxyethenyl)-3,5-cyclohexadiene-1,2-diol. trans-Cinnamate + Oxygen + NADH + H+ <=> cis-3-(3-Carboxyethenyl)-3,5-cyclohexadiene-1,2-diol + NAD+ (R06783, EC 1.14.12.19). Catalysed by 3-phenylpropionate/trans-cinnamate dioxygenase ferredoxin reductase component: HFP57_08455, HFP57_10600; 3-phenylpropionate/trans-cinnamate dioxygenase ferredoxin component: HFP57_10440.
2. cis-3-(3-Carboxyethenyl)-3,5-cyclohexadiene-1,2-diol => trans-2,3-Dihydroxycinnamate. Reaction R06785. No gene is listed for this step.
3. From the substrate of step 1: trans-Cinnamate => trans-3-Hydroxycinnamate. Reaction R06781. No gene is listed for this step.
4. trans-3-Hydroxycinnamate => trans-2,3-Dihydroxycinnamate. Reaction R06787. No gene is listed for this step.
5. trans-2,3-Dihydroxycinnamate => 2-Hydroxy-6-ketononatrienedioate. trans-2,3-Dihydroxycinnamate + Oxygen <=> 2-Hydroxy-6-ketononatrienedioate (R06788, EC 1.13.11.16). Catalysed by 2,3-dihydroxyphenylpropionate 1,2-dioxygenase: HFP57_16625.
6. 2-Hydroxy-6-ketononatrienedioate => 2-Hydroxy-2,4-pentadienoate. 2-Hydroxy-6-ketononatrienedioate + H2O <=> 2-Hydroxy-2,4-pentadienoate + Fumarate (R06789, EC 3.7.1.14). Catalysed by 2-hydroxy-6-oxonona-2,4-dienedioate hydrolase: HFP57_16620.
7. 2-Hydroxy-2,4-pentadienoate => 4-Hydroxy-2-oxopentanoate. 2-Hydroxy-2,4-pentadienoate + H2O <=> 4-Hydroxy-2-oxopentanoate (R02601, EC 4.2.1.80). Catalysed by 2-oxopent-4-enoate/cis-2-oxohex-4-enoate hydratase: HFP57_16665.
8. 4-Hydroxy-2-oxopentanoate => Acetaldehyde. Acetaldehyde + Pyruvate <=> 4-Hydroxy-2-oxopentanoate (R00750, EC 4.1.3.39). Catalysed by 4-hydroxy 2-oxovalerate aldolase: dmpG (HFP57_16675).
9. Acetaldehyde => Acetyl-CoA. Acetaldehyde + CoA + NAD+ <=> Acetyl-CoA + NADH + H+ (R00228, EC 1.2.1.10). Catalysed by acetaldehyde dehydrogenase: HFP57_16670.

## Further reactions
2-Hydroxymuconate <=> gamma-Oxalocrotonate (R03966, EC 5.3.2.6). Catalysed by 4-oxalocrotonate tautomerase: HFP57_15835.
2-Hydroxy-5-methyl-cis,cis-muconate <=> 2-Oxo-5-methyl-cis-muconate (R05389, EC 5.3.2.6). Catalysed by 4-oxalocrotonate tautomerase: HFP57_15835.
2-Hydroxy-cis-hex-2,4-dienoate => 4-Hydroxy-2-oxohexanoic acid. 2-Hydroxy-cis-hex-2,4-dienoate + H2O <=> 4-Hydroxy-2-oxohexanoic acid (R05864, EC 4.2.1.132). Catalysed by 2-oxopent-4-enoate/cis-2-oxohex-4-enoate hydratase: HFP57_16665.
Succinate + 2-Hydroxy-2,4-pentadienoate => 2-Hydroxy-6-oxonona-2,4-diene-1,9-dioate. 2-Hydroxy-2,4-pentadienoate + Succinate <=> 2-Hydroxy-6-oxonona-2,4-diene-1,9-dioate + H2O (R02603, EC 3.7.1.14). Catalysed by 2-hydroxy-6-oxonona-2,4-dienedioate hydrolase: HFP57_16620.
4-Methylcatechol => 3-Methyl-cis,cis-hexadienedioate. 4-Methylcatechol + Oxygen <=> 3-Methyl-cis,cis-hexadienedioate (R05299, EC 1.13.11.1). Catalysed by catechol 1,2-dioxygenase: HFP57_08470.
3-Methyl-cis,cis-hexadienedioate <=> 3-Methylmuconolactone (R09229, EC 5.5.1.1). Catalysed by muconate cycloisomerase: HFP57_08475, HFP57_16195.
2-Carboxy-2,5-dihydro-5-oxofuran-2-acetate => 2-Oxo-2,3-dihydrofuran-5-acetate. 2-Carboxy-2,5-dihydro-5-oxofuran-2-acetate <=> 2-Oxo-2,3-dihydrofuran-5-acetate + CO2 (R03470, EC 4.1.1.44). Catalysed by 4-carboxymuconolactone decarboxylase: HFP57_16150.
epsilon-Caprolactone => 6-Hydroxyhexanoic acid. epsilon-Caprolactone + H2O <=> 6-Hydroxyhexanoic acid (R03751, EC 3.1.1.17). Catalysed by gluconolactonase: HFP57_16635.
2,4-Dichlorophenoxyacetate => 2,4-Dichlorophenol. 2,4-Dichlorophenoxyacetate + 2-Oxoglutarate + Oxygen <=> 2,4-Dichlorophenol + Glyoxylate + Succinate + CO2 (R05419, EC 1.14.11.-). Catalysed by 2,4-dichlorophenoxyacetate dioxygenase: HFP57_16175.
2-Chloromaleylacetate => 2-Maleylacetate. 2-Chloromaleylacetate + NADH <=> 2-Maleylacetate + NAD+ + Cl- (R05355, EC 1.3.1.32). Catalysed by maleylacetate reductase: HFP57_08555, HFP57_16230, HFP57_16480.
4-Chlorophenoxyacetate => 4-Chlorophenol. 4-Chlorophenoxyacetate + 2-Oxoglutarate + Oxygen <=> 4-Chlorophenol + Glyoxylate + Succinate + CO2 (R05493, EC 1.14.11.-). Catalysed by 2,4-dichlorophenoxyacetate dioxygenase: HFP57_16175.
3-(2,3-Dihydroxyphenyl)propanoate => 2-Hydroxy-6-oxonona-2,4-diene-1,9-dioate. 3-(2,3-Dihydroxyphenyl)propanoate + Oxygen <=> 2-Hydroxy-6-oxonona-2,4-diene-1,9-dioate (R04376, EC 1.13.11.16). Catalysed by 2,3-dihydroxyphenylpropionate 1,2-dioxygenase: HFP57_16625.
Phenylpropanoate => cis-3-(Carboxy-ethyl)-3,5-cyclo-hexadiene-1,2-diol. Phenylpropanoate + Oxygen + NADH + H+ <=> cis-3-(Carboxy-ethyl)-3,5-cyclo-hexadiene-1,2-diol + NAD+ (R06782, EC 1.14.12.19). Catalysed by 3-phenylpropionate/trans-cinnamate dioxygenase ferredoxin reductase component: HFP57_08455, HFP57_10600; 3-phenylpropionate/trans-cinnamate dioxygenase ferredoxin component: HFP57_10440.
1-Hydroxymethylnaphthalene => 1-Naphthaldehyde. 1-Hydroxymethylnaphthalene + NAD+ <=> 1-Naphthaldehyde + NADH + H+ (R06917, EC 1.1.1.1). Catalysed by S-(hydroxymethyl)glutathione dehydrogenase / alcohol dehydrogenase: HFP57_07825, HFP57_08565, HFP57_17390; alcohol dehydrogenase, propanol-preferring: HFP57_06995.
(2-Naphthyl)methanol => 2-Naphthaldehyde. (2-Naphthyl)methanol + NAD+ <=> 2-Naphthaldehyde + NADH + H+ (R06927, EC 1.1.1.1). Catalysed by S-(hydroxymethyl)glutathione dehydrogenase / alcohol dehydrogenase: HFP57_07825, HFP57_08565, HFP57_17390; alcohol dehydrogenase, propanol-preferring: HFP57_06995.
2-Bromomaleylacetate => 2-Maleylacetate. 2-Bromomaleylacetate + NADH + H+ <=> 2-Maleylacetate + NAD+ + Bromide (R07781, EC 1.3.1.32). Catalysed by maleylacetate reductase: HFP57_08555, HFP57_16230, HFP57_16480.

The pathway described above: Degradation of aromatic compounds - Parasphingopyxis algicola
KEGG pathway palg01220
Class: Pathway map

## Modules complete in this genome
Catechol ortho-cleavage, catechol => 3-oxoadipate (M00568)
